Pyruvate metabolism in Phocaeicola salanitronis DSM 18170
Subsystem of KBase model GCF_000190575.1, a genome-scale metabolic model of Phocaeicola salanitronis DSM 18170. It holds 4 reactions and 5 genes.
The model file names no subsystems; reactions are grouped by the subsystem or pathway that their identifiers have in BiGG, VMH, KEGG or MetaCyc, so a group may be only a fragment of its pathway.

reaction | equation | compartment | EC | gene rule | PMID
rxn00161_c0: (S)-Malate:NADP+ oxidoreductase(oxaloacetate-decarboxylating) | NADP + L-Malate → NADPH + CO2 + Pyruvate | cytosol | 1.1.1.40 | BACSA_RS08215 | -
rxn00147_c0: ATP:pyruvate,water phosphotransferase | H2O + ATP + Pyruvate → Phosphate + AMP + Phosphoenolpyruvate + 3 H+ | cytosol | 2.7.9.2 | BACSA_RS08085 | -
rxn00151_c0: ATP:pyruvate,phosphate phosphotransferase | ATP + Phosphate + Pyruvate ⇌ PPi + AMP + Phosphoenolpyruvate + 2 H+ | cytosol | 2.7.9.1 | BACSA_RS01375 | -
rxn00157_c0: Acetyl-CoA:formate C-acetyltransferase | Acetyl-CoA + Formate ⇌ CoA + Pyruvate | cytosol | 2.3.1.54 | BACSA_RS01205 or BACSA_RS01210 | -

Genes: BACSA_RS08085, BACSA_RS01375, BACSA_RS08215, BACSA_RS01205, BACSA_RS01210